One subsystem of ASYNPD (opencobra/COBRA.papers), a genome-scale metabolic model of Homo sapiens: 26 reactions and 12 genes.

1. Gamma-Glutamyl Hydrolase (10Fthf6Glu), Lysosomal
   10-Formyltetrahydrofolate-[Glu](6) + H2O => 10-Formyltetrahydrofolate-[Glu](5) + L-Glutamate  (lysosome)
   Genes: GGH
   Evidence: PMID 11375437, 2867095, 9614206
   Note: REMOVES EITHER ONE OR TWO GLUTAMYL RESIDUES WITH A REACTION (WILL ONLY REPRESENT 1) IT

2. Gamma-Glutamyl Hydrolase (10Fthf5Glu), Lysosomal
   10-Formyltetrahydrofolate-[Glu](5) + 4 H2O => 10-Formyltetrahydrofolate + 4 L-Glutamate  (lysosome)
   Genes: GGH
   Evidence: PMID 11375437, 2867095, 9614206
   Note: REMOVES EITHER ONE OR TWO GLUTAMYL RESIDUES WITH A REACTION (WILL ONLY REPRESENT 1) - last step from 5-glutamyl to monoglutamyl is in one step IT

3. Gamma-Glutamyl Hydrolase (6Thf), Lysosomal
   H2O + Hexaglutamyl Folate (Thf) => Pentaglutamyl Folate (Thf) + L-Glutamate  (lysosome)
   Genes: GGH
   Evidence: PMID 11375437, 2867095, 9614206
   Note: REMOVES EITHER ONE OR TWO GLUTAMYL RESIDUES WITH A REACTION (WILL ONLY REPRESENT 1) IT

4. Gamma-Glutamyl Hydrolase (5Thf), Lysosomal
   4 H2O + Pentaglutamyl Folate (Thf) => 4 L-Glutamate + 5,6,7,8-Tetrahydrofolate  (lysosome)
   Genes: GGH
   Evidence: PMID 11375437, 2867095, 9614206
   Note: REMOVES EITHER ONE OR TWO GLUTAMYL RESIDUES WITH A REACTION (WILL ONLY REPRESENT 1) - last step from 5-glutamyl to monoglutamyl is in one step IT

5. Methylenetetrahydrofolate Dehydrogenase (NAD), Mitochondrial, EC 1.5.1.5
   NAD+ + 5,10-Methylenetetrahydrofolate <=> NADH + 5,10-Methenyltetrahydrofolate  (mitochondrion)
   Genes: MTHFD2
   Evidence: PMID 8218174

6. Methenyltetrahydrifikate Cyclohydrolase, Mitochondrial, EC 3.5.4.9
   H2O + 5,10-Methenyltetrahydrofolate <=> 10-Formyltetrahydrofolate + H+  (mitochondrion)
   Genes: MTHFD1L or MTHFD2
   Evidence: PMID 12937168

7. Methylenetetrahydrofolate Dehydrogenase (NADP), Mitochondrial, EC 1.5.1.5
   NADP+ + 5,10-Methylenetetrahydrofolate <=> NADPH + 5,10-Methenyltetrahydrofolate  (mitochondrion)
   Genes: MTHFD1L or MTHFD2 or MTHFD1
   Evidence: PMID 12937168, 8218174

8. Dihydrofolate:NADP+ Oxidoreductase, EC 1.5.1.3
   NADPH + Folate => NADP+ + 7,8-Dihydrofolate  (mitochondrion)
   Genes: DHFR
   Evidence: PMID 15153070, 16171773, 1631094, 4396284, 6882460, 962851

9. 5, 6, 7, 8-Tetrahydrofolate:NADP+ Oxidoreductase, EC 1.5.1.3
   H+ + NADPH + 7,8-Dihydrofolate => NADP+ + 5,6,7,8-Tetrahydrofolate  (mitochondrion)
   Genes: DHFR
   Evidence: PMID 15153070, 16171773, 1631094, 6882460, 962851

10. Folate Reductase, EC 1.5.1.3
   NADPH + Folate => NADP+ + 7,8-Dihydrofolate  (cytosol)
   Genes: DHFR

11. 5, 6, 7, 8-Tetrahydrofolate:NAD+ Oxidoreductase, EC 1.5.1.3
   H+ + NADH + 7,8-Dihydrofolate => NAD+ + 5,6,7,8-Tetrahydrofolate  (cytosol)
   Genes: DHFR
   Evidence: PMID 15153070, 1631094, 6882460

12. Folylpolyglutamyl Synthetase, EC 6.3.2.17
   6 ATP + 6 L-Glutamate + 5,6,7,8-Tetrahydrofolate => 6 H+ + 6 ADP + 6 Orthophosphate + Heptaglutamyl Folate (Thf)  (cytosol)
   Genes: FPGS
   Evidence: PMID 16859665, 2645826, 2695555, 7027025, 7142207

13. Gamma-Glutamyl Hydrolase, EC 3.4.19.9
   6 H2O + Heptaglutamyl Folate (Thf) => 6 L-Glutamate + 5,6,7,8-Tetrahydrofolate  (cytosol)
   Genes: GGH
   Evidence: PMID 12909365, 16859665

14. Folylpolyglutamate Synthetase, EC 6.3.2.17
   ATP + L-Glutamate + Pentaglutamyl Folate (Thf) => H+ + ADP + Orthophosphate + Hexaglutamyl Folate (Thf)  (cytosol)
   Genes: FPGS
   Evidence: PMID 10777604

15. Folylpolyglutamate Synthetase (10Fthf), EC 6.3.2.17
   10-Formyltetrahydrofolate-[Glu](5) + ATP + L-Glutamate => 10-Formyltetrahydrofolate-[Glu](6) + H+ + ADP + Orthophosphate  (cytosol)
   Genes: FPGS
   Evidence: PMID 10777604

16. Folylpolyglutamate Synthetase (10Fthf), EC 6.3.2.17
   10-Formyltetrahydrofolate + ATP + 4 L-Glutamate => 10-Formyltetrahydrofolate-[Glu](5) + 3 H2O + H+ + ADP + Orthophosphate  (cytosol)
   Genes: FPGS
   Evidence: PMID 10777604

17. Folylpolyglutamate Synthetase, EC 6.3.2.17
   ATP + 4 L-Glutamate + 5,6,7,8-Tetrahydrofolate => 3 H2O + H+ + ADP + Orthophosphate + Pentaglutamyl Folate (Thf)  (cytosol)
   Genes: FPGS
   Evidence: PMID 10777604

18. Dihydrofolate Reductase, EC 1.5.1.3
   H+ + NADPH + 7,8-Dihydrofolate <=> NADP+ + 5,6,7,8-Tetrahydrofolate  (cytosol)
   Genes: DHFR
   Evidence: PMID 6504041

19. Formate-Tetrahydrofolate Ligase, EC 6.3.2.17
   ATP + Formate + 5,6,7,8-Tetrahydrofolate => 10-Formyltetrahydrofolate + ADP + Orthophosphate  (cytosol)
   Genes: MTHFD1 or LOC286297

20. Formyltetrahydrofolate Dehydrogenase, EC 1.5.1.6
   10-Formyltetrahydrofolate + H2O + NADP+ => H+ + NADPH + CO2 + 5,6,7,8-Tetrahydrofolate  (cytosol)
   Genes: ALDH1L1 or ALDH1L2
   Evidence: PMID 2733692

21. Methenyltetrahydrofolate Cyclohydrolase, EC 3.5.4.9
   H2O + 5,10-Methenyltetrahydrofolate <=> 10-Formyltetrahydrofolate + H+  (cytosol)
   Genes: MTHFD1 or MTHFD2P1 or MTHFD2L
   Evidence: PMID 2786332

22. Dihydrofolate:NAD+ Oxidoreductase, EC 1.5.1.3
   NAD+ + 7,8-Dihydrofolate <=> NADH + Folate  (cytosol)
   Genes: DHFR
   Evidence: PMID 15153070, 1631094, 6882460

23. 5, 10-Methylenetetrahydrofolatereductase (NADPH), EC 1.5.1.20
   2 H+ + NADPH + 5,10-Methylenetetrahydrofolate => NADP+ + 5-Methyltetrahydrofolate  (cytosol)
   Genes: MTHFR
   Note: absorbed folate undergoes conversion to 5-methyl-THF within the enterocytes.

24. 5-Methyltetrahydrofolate:NAD+ Oxidoreductase / Ec:1.5.1.20
   NAD+ + 5-Methyltetrahydrofolate <=> 2 H+ + NADH + 5,10-Methylenetetrahydrofolate  (cytosol)
   Genes: MTHFR
   Evidence: PMID 1119805, 2383427

25. Methylenetetrahydrofolate Dehydrogenase (NADP), EC 1.5.1.5
   NADP+ + 5,10-Methylenetetrahydrofolate <=> NADPH + 5,10-Methenyltetrahydrofolate  (cytosol)
   Genes: MTHFD1 or MTHFR
   Evidence: PMID 2786332

26. Methylenetetrahydrofolate Dehydrogenase (NAD), EC 1.5.1.5
   NAD+ + 5,10-Methylenetetrahydrofolate <=> NADH + 5,10-Methenyltetrahydrofolate  (cytosol)
   Genes: MTHFD2P1 or MTHFD2L or MTHFD2
   Evidence: PMID 2786332

Genes: DHFR, FPGS, ALDH1L1, ALDH1L2, GGH, MTHFD1L, MTHFD2, MTHFD1, MTHFR, MTHFD2P1, MTHFD2L, LOC286297

Subsystem: Folate metabolism